beta-alanine betaine biosynthesis in an organism or community that the file does not name
Subsystem of new_model_v3 (LewisLabUCSD/celegans_reconciliation), a genome-scale metabolic model of an organism or community that the file does not name. It holds 3 reactions and 1 gene.

1. RXN_6461_c, EC 2.1.1.49
   S-Adenosyl-L-methionine + beta-Alanine → H+ + S-Adenosyl-L-homocysteine + N-methyl-beta-alanine  (cytosol)
   Genes: T07C12.9
   Note: proteins: T07C12.9

2. RXN_6462_c, EC 2.1.1.-
   S-Adenosyl-L-methionine + N-methyl-beta-alanine → H+ + S-Adenosyl-L-homocysteine + N,N-dimethyl-beta-alanine  (cytosol)
   Genes: T07C12.9
   Note: proteins: T07C12.9

3. RXN_6464_c, EC 2.1.1.-
   S-Adenosyl-L-methionine + N,N-dimethyl-beta-alanine → H+ + S-Adenosyl-L-homocysteine + Beta-alanine betaine  (cytosol)
   Genes: T07C12.9
   Note: proteins: T07C12.9